metacyc_16_0_correct_with_REVERSE (sthiele/pyasp): aurone biosynthesis
Organism: an organism or community that the file does not name
9 reactions.
The model file names no subsystems; reactions are grouped by the subsystem or pathway that their identifiers have in BiGG, VMH, KEGG or MetaCyc, so a group may be only a fragment of its pathway.

- 2 2+,3,4,4+,6+-pentahydroxychalcone: C15H12O6 + oxygen: O2 → 2 aureusidin: C15H9O6 + 2 H2O: H2O + 2 H+: H in the CCO-CYTOSOL. 2',3,4,4',6'-pentahydroxychalcone:oxygen oxidoreductase, no gene assigned.
- 2 H+: H + butein: C15H12O5 + oxygen: O2 → sulfuretin: C15H10O5 + 2 H2O: H2O in the CCO-CYTOSOL. RXN-8008, no gene assigned.
- UDP-D-glucose: C15H22N2O17P2 + sulfuretin: C15H10O5 → H+: H + sulfuretin 6-glucoside: C21H20O10 + UDP: C9H11N2O12P2 in the CCO-CYTOSOL. RXN-8012, no gene assigned.
- butein: C15H12O5 + oxygen: O2 → H+: H + aureusidin: C15H9O6 + H2O: H2O in the CCO-CYTOSOL. 2',4,4',6'-tetrahydroxychalcone:oxygen oxidoreductase, no gene assigned.
- UDP-D-glucose: C15H22N2O17P2 + butein: C15H12O5 → H+: H + butein 4+-glucoside: C21H22O10 + UDP: C9H11N2O12P2 in the CCO-CYTOSOL. RXN-8011, no gene assigned.
- UDP-D-glucose: C15H22N2O17P2 + naringenin chalcone: C15H12O5 → H+: H + tetrahydroxychalcone 4+-O-glucoside: C21H22O10 + UDP: C9H11N2O12P2 in the CCO-CYTOSOL. RXN-8453, no gene assigned.
- tetrahydroxychalcone 4+-O-glucoside: C21H22O10 + oxygen: O2 → H+: H + aureusidin 6-O-glucoside: C21H19O11 + H2O: H2O in the CCO-CYTOSOL. RXN-8454, no gene assigned.
- UDP-D-glucose: C15H22N2O17P2 + 2+,3,4,4+,6+-pentahydroxychalcone: C15H12O6 → H+: H + pentahydroxychalcone 4+-O-glucoside: C21H22O11 + UDP: C9H11N2O12P2 in the CCO-CYTOSOL. RXN-8455, no gene assigned.
- pentahydroxychalcone 4+-O-glucoside: C21H22O11 + oxygen: O2 → H+: H + bracteatin 6-O-glucoside: C21H19O12 + H2O: H2O in the CCO-CYTOSOL. RXN-8456, no gene assigned.